EMBL GEMs Desulfovibrio desulfuricans subsp desulfuricans str ATCC 27774: Cysteine Metabolism
Organism: Desulfovibrio desulfuricans subsp desulfuricans str ATCC 27774
10 reactions and 9 genes.
The model file names no subsystems; reactions are grouped by the subsystem or pathway that their identifiers have in BiGG, VMH, KEGG or MetaCyc, so a group may be only a fragment of its pathway.

reaction | equation | compartment | EC | gene rule | PMID
Alanyl aminopeptidase (cys-gly) | Cys-Gly + H2O -> L-Cysteine + Glycine | cytosol | 3.4.13.18 | WP_015939211.1 | -
Cysteine synthase  Thiosulfate | O-Acetyl-L-serine + Reduced thioredoxin + Thiosulfate <-> Acetate + L-Cysteine + H+ + Sulfite + Oxidized thioredoxin | cytosol | 2.5.1.47, 2.5.1.49, 4.2.99.8 | WP_012623801.1 | -
Cysteine Desulfhydrase | L-Cysteine + H2O -> Hydrogen sulfide + Ammonium + Pyruvate | cytosol | 4.4.1.8 | WP_012623983.1 | -
Cysteine synthase | O-Acetyl-L-serine + Hydrogen sulfide -> Acetate + L-Cysteine + H+ | cytosol | 2.5.1.65 | WP_012623801.1 or WP_012625094.1 | -
Cysteine synthase | O-Acetyl-L-serine + Hydrogen sulfide -> Acetate + L-Cysteine | cytosol | 2.5.1.47, 2.5.1.65 | WP_012623801.1 | -
3',5'-bisphosphate nucleotidase | H2O + Adenosine 3',5'-bisphosphate -> AMP + Phosphate | cytosol | 3.1.3.7 | WP_012623782.1 | -
Sulfate adenyltransferase | ATP + GTP + H2O + Sulfate -> Adenosine 5'-phosphosulfate + GDP + Phosphate + Diphosphate | cytosol | 2.7.7.4 | WP_012625251.1 | -
Adenylyl-sulfate kinase | Adenosine 5'-phosphosulfate + ATP -> ADP + H+ + 3'-Phosphoadenylyl sulfate | cytosol | 2.7.1.25 | WP_012623774.1 | -
Serine O-acetyltransferase | Acetyl-CoA + L-Serine <-> O-Acetyl-L-serine + Coenzyme A | cytosol | 2.3.1.30 | WP_012623924.1 | -
O-acetyl-L-serine sulfhydrylase | O-Acetyl-L-serine + Thiosulfate -> Acetate + S-Sulfo-L-cysteine | cytosol | 2.5.1.47 | WP_012623801.1 or WP_012625194.1 | -